Pathway: Biosynthesis of nucleotide sugars - Pseudomonas fluorescens UK4
KEGG pathway pfn01250
Organism: Pseudomonas fluorescens UK4 (Prokaryotes > Bacteria > other Gammaproteobacteria > Pseudomonas)
Genes are placed on KEGG's reference pathway by orthology. The organism may not use every step.
Class: Pathway map

## UDP-MurNAc biosynthesis, Fru-6P => UDP-MurNAc (module M00995, complete in this genome)
1) D-Fructose 6-phosphate => D-Glucosamine 6-phosphate. L-Glutamine + D-Fructose 6-phosphate <=> L-Glutamate + D-Glucosamine 6-phosphate (R00768, EC 2.6.1.16). Catalysed by glutamine---fructose-6-phosphate transaminase (isomerizing): HZ99_17745, HZ99_23760.
2) D-Glucosamine 6-phosphate => alpha-D-Glucosamine 1-phosphate. alpha-D-Glucosamine 1-phosphate <=> D-Glucosamine 6-phosphate (R02060, EC 5.4.2.10). Catalysed by phosphoglucosamine mutase: glmM (HZ99_22220).
3) alpha-D-Glucosamine 1-phosphate => N-Acetyl-alpha-D-glucosamine 1-phosphate. Acetyl-CoA + alpha-D-Glucosamine 1-phosphate <=> CoA + N-Acetyl-alpha-D-glucosamine 1-phosphate (R05332, EC 2.3.1.157). Catalysed by bifunctional UDP-N-acetylglucosamine pyrophosphorylase / glucosamine-1-phosphate N-acetyltransferase: glmU (HZ99_17755).
4) N-Acetyl-alpha-D-glucosamine 1-phosphate => UDP-N-acetyl-alpha-D-glucosamine. UTP + N-Acetyl-alpha-D-glucosamine 1-phosphate <=> Diphosphate + UDP-N-acetyl-alpha-D-glucosamine (R00416, EC 2.7.7.23). Catalysed by bifunctional UDP-N-acetylglucosamine pyrophosphorylase / glucosamine-1-phosphate N-acetyltransferase: glmU.
5) UDP-N-acetyl-alpha-D-glucosamine => UDP-N-acetyl-3-(1-carboxyvinyl)-D-glucosamine. Phosphoenolpyruvate + UDP-N-acetyl-alpha-D-glucosamine <=> UDP-N-acetyl-3-(1-carboxyvinyl)-D-glucosamine + Orthophosphate (R00660, EC 2.5.1.7). Catalysed by UDP-N-acetylglucosamine 1-carboxyvinyltransferase: HZ99_12340.
6) UDP-N-acetyl-3-(1-carboxyvinyl)-D-glucosamine => UDP-N-acetylmuramate. UDP-N-acetylmuramate + NAD+ <=> UDP-N-acetyl-3-(1-carboxyvinyl)-D-glucosamine + NADH + H+ (R03191, EC 1.3.1.98). Catalysed by UDP-N-acetylmuramate dehydrogenase: HZ99_09205. Alternatively: UDP-N-acetylmuramate + NADP+ <=> UDP-N-acetyl-3-(1-carboxyvinyl)-D-glucosamine + NADPH + H+ (R03192, EC 1.3.1.98). Catalysed by UDP-N-acetylmuramate dehydrogenase: HZ99_09205.

## CMP-KDO biosynthesis, ribulose-5P => CMP-KDO (module M00063, complete in this genome)
1) D-Ribulose 5-phosphate => D-Arabinose 5-phosphate. D-Arabinose 5-phosphate <=> D-Ribulose 5-phosphate (R01530, EC 5.3.1.13). Catalysed by arabinose-5-phosphate isomerase: HZ99_12375.
2) D-Arabinose 5-phosphate => 3-Deoxy-D-manno-octulosonate 8-phosphate. 3-Deoxy-D-manno-octulosonate 8-phosphate + Orthophosphate <=> Phosphoenolpyruvate + D-Arabinose 5-phosphate + H2O (R03254, EC 2.5.1.55). Catalysed by 2-dehydro-3-deoxyphosphooctonate aldolase (KDO 8-P synthase): HZ99_24240.
3) 3-Deoxy-D-manno-octulosonate 8-phosphate => 3-Deoxy-D-manno-octulosonate. 3-Deoxy-D-manno-octulosonate 8-phosphate + H2O <=> 3-Deoxy-D-manno-octulosonate + Orthophosphate (R03350, EC 3.1.3.45). Catalysed by 3-deoxy-D-manno-octulosonate 8-phosphate phosphatase (KDO 8-P phosphatase): HZ99_12380.
4) 3-Deoxy-D-manno-octulosonate => CMP-3-deoxy-D-manno-octulosonate. CTP + 3-Deoxy-D-manno-octulosonate <=> Diphosphate + CMP-3-deoxy-D-manno-octulosonate (R03351, EC 2.7.7.38). Catalysed by 3-deoxy-manno-octulosonate cytidylyltransferase (CMP-KDO synthetase): HZ99_09215.

## Und-P-alpha-L-Ara4N biosynthesis, UDP-Glc => UDP-L-Ara4FN => Und-P-alpha-L-Ara4N (module M00761, complete in this genome)
1) UDP-glucose => UDP-glucuronate. UDP-glucose + H2O + 2 NAD+ <=> UDP-glucuronate + 2 NADH + 2 H+ (R00286, EC 1.1.1.22). Catalysed by UDPglucose 6-dehydrogenase: HZ99_03645, HZ99_09595.
2) UDP-glucuronate => UDP-L-Ara4O. UDP-glucuronate + NAD+ <=> UDP-L-Ara4O + CO2 + NADH + H+ (R07658, EC 1.1.1.305). Catalysed by UDP-4-amino-4-deoxy-L-arabinose formyltransferase / UDP-glucuronic acid dehydrogenase (UDP-4-keto-hexauronic acid decarboxylating): HZ99_09570.
3) UDP-L-Ara4O => UDP-L-Ara4N. UDP-L-Ara4O + L-Glutamate <=> UDP-L-Ara4N + 2-Oxoglutarate (R07659, EC 2.6.1.87). Catalysed by UDP-4-amino-4-deoxy-L-arabinose-oxoglutarate aminotransferase: HZ99_09560.
4) UDP-L-Ara4N => UDP-L-Ara4FN. 10-Formyltetrahydrofolate + UDP-L-Ara4N <=> Tetrahydrofolate + UDP-L-Ara4FN (R07660, EC 2.1.2.13). Catalysed by UDP-4-amino-4-deoxy-L-arabinose formyltransferase / UDP-glucuronic acid dehydrogenase (UDP-4-keto-hexauronic acid decarboxylating): HZ99_09570.
5) UDP-L-Ara4FN => Undecaprenyl phosphate alpha-L-Ara4FN. UDP-L-Ara4FN + di-trans,poly-cis-Undecaprenyl phosphate <=> Undecaprenyl phosphate alpha-L-Ara4FN + UDP (R07661, EC 2.4.2.53). Catalysed by undecaprenyl-phosphate 4-deoxy-4-formamido-L-arabinose transferase: HZ99_03615, HZ99_09565.
6) Undecaprenyl phosphate alpha-L-Ara4FN => Undecaprenyl phosphate alpha-L-Ara4N. Undecaprenyl phosphate alpha-L-Ara4FN + H2O <=> Undecaprenyl phosphate alpha-L-Ara4N + Formate (R07662, EC 3.5.1.-). Catalysed by undecaprenyl phosphate-alpha-L-ara4FN deformylase: HZ99_03625, HZ99_09575.

## dTDP-L-Rha biosynthesis, Glc-1P => dTDP-L-Rha (module M00793, complete in this genome)
1) D-Glucose 1-phosphate => dTDP-glucose. dTTP + D-Glucose 1-phosphate <=> Diphosphate + dTDP-glucose (R02328, EC 2.7.7.24). Catalysed by glucose-1-phosphate thymidylyltransferase: HZ99_19515, HZ99_27120.
2) dTDP-glucose => dTDP-4-oxo-6-deoxy-D-glucose. dTDP-glucose <=> dTDP-4-oxo-6-deoxy-D-glucose + H2O (R06513, EC 4.2.1.46). Catalysed by dTDP-glucose 4,6-dehydratase: HZ99_19520.
3) dTDP-4-oxo-6-deoxy-D-glucose <=> dTDP-4-dehydro-beta-L-rhamnose (R06514, EC 5.1.3.13). Catalysed by dTDP-4-dehydrorhamnose 3,5-epimerase: HZ99_27125.
4) dTDP-4-dehydro-beta-L-rhamnose => dTDP-L-rhamnose. dTDP-L-rhamnose + NADP+ <=> dTDP-4-dehydro-beta-L-rhamnose + NADPH + H+ (R02777, EC 1.1.1.133). Catalysed by dTDP-4-dehydrorhamnose reductase: HZ99_14230, HZ99_19510.

## UDP-MurNAc biosynthesis, anhMurNAc => UDP-MurNAc (module M00996, complete in this genome)
1) 1,6-Anhydro-N-acetyl-beta-muramate => N-Acetylmuramic acid 6-phosphate. ATP + 1,6-Anhydro-N-acetyl-beta-muramate + H2O <=> ADP + N-Acetylmuramic acid 6-phosphate (R12755, EC 2.7.1.170). Catalysed by anhydro-N-acetylmuramic acid kinase: HZ99_14575.
2) N-Acetylmuramic acid 6-phosphate => N-Acetylmuramate. N-Acetylmuramic acid 6-phosphate + H2O <=> N-Acetylmuramate + Orthophosphate (R11785, EC 3.1.3.105). Catalysed by N-acetyl-D-muramate 6-phosphate phosphatase: HZ99_27045.
3) N-Acetylmuramate => N-Acetylmuramic acid alpha-1-phosphate. N-Acetylmuramate + ATP <=> N-Acetylmuramic acid alpha-1-phosphate + ADP (R11024, EC 2.7.1.221). Catalysed by N-acetylmuramate 1-kinase: HZ99_14725.
4) N-Acetylmuramic acid alpha-1-phosphate => UDP-N-acetylmuramate. N-Acetylmuramic acid alpha-1-phosphate + UTP <=> UDP-N-acetylmuramate + Diphosphate (R11025, EC 2.7.7.99). Catalysed by N-acetyl-alpha-D-muramate 1-phosphate uridylyltransferase: HZ99_14720.

## UDP-Glc biosynthesis, Glc => UDP-Glc (module M00549, complete in this genome)
1) alpha-D-Glucose => alpha-D-Glucose 6-phosphate. ATP + alpha-D-Glucose <=> ADP + alpha-D-Glucose 6-phosphate (R01786, EC 2.7.1.2). Catalysed by glucokinase: HZ99_10865.
2) alpha-D-Glucose 6-phosphate => D-Glucose 1-phosphate. D-Glucose 1-phosphate <=> alpha-D-Glucose 6-phosphate (R00959, EC 5.4.2.2). Catalysed by phosphoglucomutase: HZ99_02960; phosphomannomutase / phosphoglucomutase: HZ99_16955.
3) D-Glucose 1-phosphate => UDP-glucose. UTP + D-Glucose 1-phosphate <=> Diphosphate + UDP-glucose (R00289, EC 2.7.7.9). Catalysed by UTP--glucose-1-phosphate uridylyltransferase: HZ99_02305.

## UDP-QuiNAc biosynthesis, UDP-GlcNAc => UDP-QuiNAc (module M01009, complete in this genome)
1) UDP-N-acetyl-alpha-D-glucosamine => UDP-2-acetamido-4-dehydro-2,6-dideoxyglucose. UDP-N-acetyl-alpha-D-glucosamine <=> UDP-2-acetamido-4-dehydro-2,6-dideoxyglucose + H2O (R10266, EC 4.2.1.135). Catalysed by UDP-N-acetylglucosamine 4,6-dehydratase: HZ99_27180.
2) UDP-2-acetamido-4-dehydro-2,6-dideoxyglucose => UDP-2-acetamido-2,6-dideoxy-alpha-D-glucose. UDP-2-acetamido-4-dehydro-2,6-dideoxyglucose + NADPH + H+ <=> UDP-2-acetamido-2,6-dideoxy-alpha-D-glucose + NADP+ (R12556, EC 1.1.1.426). Catalysed by UDP-N-acetyl-alpha-D-quinovosamine dehydrogenase: HZ99_27165. Alternatively: UDP-2-acetamido-4-dehydro-2,6-dideoxyglucose + NADH + H+ <=> UDP-2-acetamido-2,6-dideoxy-alpha-D-glucose + NAD+ (R12760, EC 1.1.1.426). Catalysed by UDP-N-acetyl-alpha-D-quinovosamine dehydrogenase: HZ99_27165.

## GDP-Man biosynthesis, Fru-6P => GDP-Man (module M01000, complete in this genome)
1) D-Fructose 6-phosphate <=> D-Mannose 6-phosphate. D-Mannose 6-phosphate <=> D-Fructose 6-phosphate (R00772, EC 5.3.1.8). Catalysed by mannose-1-phosphate guanylyltransferase / mannose-6-phosphate isomerase: HZ99_00120, HZ99_11970.
2) D-Mannose 6-phosphate <=> D-Mannose 1-phosphate (R01818, EC 5.4.2.8). Catalysed by phosphomannomutase / phosphoglucomutase: HZ99_16955.
3) D-Mannose 1-phosphate => GDP-mannose. GTP + D-Mannose 1-phosphate <=> Diphosphate + GDP-mannose (R00885, EC 2.7.7.13). Catalysed by mannose-1-phosphate guanylyltransferase / mannose-6-phosphate isomerase: HZ99_00120, HZ99_11970.

## ADP-LDmanHep biosynthesis, sedoheptulose-7P => ADP-LDmanHep (module M00064, partly present)
1) Sedoheptulose 7-phosphate <=> D-glycero-beta-D-manno-Heptose 7-phosphate (R05645, EC 5.3.1.28). Catalysed by D-sedoheptulose 7-phosphate isomerase: HZ99_12175.
2) D-glycero-beta-D-manno-Heptose 7-phosphate => D-glycero-beta-D-manno-Heptose 1,7-bisphosphate. ATP + D-glycero-beta-D-manno-Heptose 7-phosphate <=> ADP + D-glycero-beta-D-manno-Heptose 1,7-bisphosphate (R05646, EC 2.7.1.167). Catalysed by D-beta-D-heptose 7-phosphate kinase / D-beta-D-heptose 1-phosphate adenosyltransferase: HZ99_20480.
3) D-glycero-beta-D-manno-Heptose 1,7-bisphosphate => D-glycero-beta-D-manno-Heptose 1-phosphate. D-glycero-beta-D-manno-Heptose 1,7-bisphosphate + H2O <=> D-glycero-beta-D-manno-Heptose 1-phosphate + Orthophosphate (R05647, EC 3.1.3.82). Catalysed by D-glycero-D-manno-heptose 1,7-bisphosphate phosphatase: HZ99_17885.
4) D-glycero-beta-D-manno-Heptose 1-phosphate => ADP-D-glycero-beta-D-manno-heptose. ATP + D-glycero-beta-D-manno-Heptose 1-phosphate <=> Diphosphate + ADP-D-glycero-beta-D-manno-heptose (R05644, EC 2.7.7.70). Catalysed by D-beta-D-heptose 7-phosphate kinase / D-beta-D-heptose 1-phosphate adenosyltransferase: HZ99_20480.
5) ADP-D-glycero-beta-D-manno-heptose => ADP-L-glycero-beta-D-manno-heptose. Reaction R05176. No gene is listed for this step.

## GDP-DDmanHep biosynthesis, sedoheptulose-7P => GDP-DDmanHep (module M01028, partly present)
1) Sedoheptulose 7-phosphate <=> D-glycero-alpha-D-manno-Heptose 7-phosphate (R09769, EC 5.3.1.28). Catalysed by D-sedoheptulose 7-phosphate isomerase: HZ99_12175.
2) D-glycero-alpha-D-manno-Heptose 7-phosphate => D-glycero-alpha-D-manno-Heptose 1,7-bisphosphate. Reaction R09770. No gene is listed for this step.
3) D-glycero-alpha-D-manno-Heptose 1,7-bisphosphate => D-glycero-alpha-D-manno-Heptose 1-phosphate. D-glycero-alpha-D-manno-Heptose 1,7-bisphosphate + H2O <=> D-glycero-alpha-D-manno-Heptose 1-phosphate + Orthophosphate (R09771, EC 3.1.3.83). Catalysed by D-glycero-D-manno-heptose 1,7-bisphosphate phosphatase: HZ99_17885.
4) D-glycero-alpha-D-manno-Heptose 1-phosphate => GDP-D-glycero-alpha-D-manno-heptose. Reaction R09772. No gene is listed for this step.

## Further reactions
  CDP-4-dehydro-6-deoxy-D-glucose => CDP-4-dehydro-3,6-dideoxy-D-glucose. CDP-4-dehydro-3,6-dideoxy-D-glucose + NAD+ + H2O <=> CDP-4-dehydro-6-deoxy-D-glucose + NADH + H+ (R03391, EC 1.17.1.1). Catalysed by CDP-4-dehydro-6-deoxyglucose reductase, E3: HZ99_16530.
  CDP-4-dehydro-6-deoxy-D-glucose => CDP-4-dehydro-3,6-dideoxy-D-glucose. CDP-4-dehydro-3,6-dideoxy-D-glucose + NADP+ + H2O <=> CDP-4-dehydro-6-deoxy-D-glucose + NADPH + H+ (R03392, EC 1.17.1.1). Catalysed by CDP-4-dehydro-6-deoxyglucose reductase, E3: HZ99_16530.
  UDP-glucuronate <=> UDP-D-galacturonate (R01385, EC 5.1.3.6). Catalysed by UDP-glucuronate 4-epimerase: HZ99_09540.
  UDP-N-acetyl-D-mannosamine => UDP-N-acetyl-D-mannosaminouronate. UDP-N-acetyl-D-mannosamine + 2 NAD+ + H2O <=> UDP-N-acetyl-D-mannosaminouronate + 2 NADH + 2 H+ (R03317, EC 1.1.1.336). Catalysed by UDP-N-acetyl-D-mannosaminuronic acid dehydrogenase: HZ99_08225.
  UDP-glucose <=> UDP-alpha-D-galactose (R00291, EC 5.1.3.2). Catalysed by UDP-glucose 4-epimerase: HZ99_20485.
  GDP-mannose => GDP-D-mannuronate. GDP-mannose + H2O + 2 NAD+ <=> GDP-D-mannuronate + 2 NADH + 2 H+ (R00880, EC 1.1.1.132). Catalysed by GDP-mannose 6-dehydrogenase: HZ99_11915.
  alpha-D-Glucose 6-phosphate <=> D-Fructose 6-phosphate (R13199, EC 5.3.1.9). Catalysed by glucose-6-phosphate isomerase: HZ99_22305.
  N-Acetyl-D-glucosamine => N-Acetyl-alpha-D-glucosamine 1-phosphate. N-Acetyl-D-glucosamine + ATP <=> N-Acetyl-alpha-D-glucosamine 1-phosphate + ADP (R08968, EC 2.7.1.162, 2.7.1.-). Catalysed by N-acetylmuramate 1-kinase: HZ99_14725.
  D-Fructose => D-Fructose 6-phosphate. ATP + D-Fructose <=> ADP + D-Fructose 6-phosphate (R00760, EC 2.7.1.4). Catalysed by fructokinase: HZ99_03910.

## Modules complete in this genome
  CMP-KDO biosynthesis, ribulose-5P => CMP-KDO (M00063)
  UDP-Glc biosynthesis, Glc => UDP-Glc (M00549)
  Und-P-alpha-L-Ara4N biosynthesis, UDP-Glc => UDP-L-Ara4FN => Und-P-alpha-L-Ara4N (M00761)
  dTDP-L-Rha biosynthesis, Glc-1P => dTDP-L-Rha (M00793)
  UDP-GlcNAc biosynthesis, prokaryotes, Fru-6P => UDP-GlcNAc (M00909)
  UDP-MurNAc biosynthesis, Fru-6P => UDP-MurNAc (M00995)
  UDP-GlcA/GalA biosynthesis, UDP-Glc => UDP-GlcA => UDP-GalA (M00999)
  UDP-QuiNAc biosynthesis, UDP-GlcNAc => UDP-QuiNAc (M01009)
  UDP-MurNAc biosynthesis, anhMurNAc => UDP-MurNAc (M00996)
  GDP-Man biosynthesis, Fru-6P => GDP-Man (M01000)
